One subsystem of AGORA2 Escherichia coli KTE183, a genome-scale metabolic model of Escherichia coli KTE183, version 2.01: 31 reactions and 47 genes.

1. 5-dehydro-D-gluconate reductase, EC 1.1.1.69
   5-Dehydro-D-gluconate + H+ + NADPH <-> D-gluconate + NADP+  (cytosol)
   Genes: A13C_RS06320 or WP_000998695.1
   MetaNetX MNXR7181

2. Gluconate dehydratase, EC 4.2.1.39
   D-gluconate -> 2-Dehydro-3-deoxy-D-gluconate + H2O  (cytosol)
   Genes: WP_001273939.1
   MetaNetX MNXR7637

3. gluconokinase, EC 2.7.1.12
   ATP + D-gluconate -> 6-Phospho-D-gluconate + ADP + H+  (cytosol)
   Genes: (WP_000108320.1 or A13C_RS10660 or A13C_RS06310) or (A13C_RS06310 or A13C_RS10660 or WP_000108320.1)
   Rhea 19436; KEGG R01737; MetaNetX MNXR100390

4. 6-phosphogluconate dehydratase, EC 4.2.1.12
   6-Phospho-D-gluconate -> 2-Dehydro-3-deoxy-D-gluconate 6-phosphate + H2O  (cytosol)
   Genes: 1181729.3.874_2.peg
   MetaNetX MNXR1874

5. 2-dehydro-3-deoxy-phosphogluconate aldolase, EC 4.1.2.14
   2-Dehydro-3-deoxy-D-gluconate 6-phosphate -> Glyceraldehyde 3-phosphate + Pyruvate  (cytosol)

6. 2-Deoxy-D-ribose-5-phosphate acetaldehyde-lyase, EC 4.1.2.4
   2-deoxy-D-ribose 5-phosphate(2-) <-> Acetaldehyde + Glyceraldehyde 3-phosphate  (cytosol)
   Genes: A13C_RS05555
   MetaNetX MNXR50871

7. Transaldolase, EC 2.2.1.2
   Glyceraldehyde 3-phosphate + Sedoheptulose 7-phosphate <-> D-Erythrose 4-phosphate + D-Fructose 6-phosphate  (cytosol)
   Genes: 1181729.3.1555_41.peg or 1181729.3.3814_41.peg
   KEGG R01827; MetaNetX MNXR104715

8. Sedoheptulose 1,7-bisphosphate D-glyceraldehyde-3-phosphate-lyase, EC 4.1.2.13
   Sedoheptulose 1,7-bisphosphate <-> Dihydroxyacetone phosphate + D-Erythrose 4-phosphate  (cytosol)
   Genes: A13C_RS13840 or A13C_RS17760 or WP_000440772.1
   MetaNetX MNXR2186

9. Transketolase, EC 2.2.1.1
   D-Erythrose 4-phosphate + D-xylulose 5-phosphate(2-) <-> D-Fructose 6-phosphate + Glyceraldehyde 3-phosphate  (cytosol)
   Genes: 1181729.3.1556_42.peg or 1181729.3.2050_42.peg or 1181729.3.3134_42.peg
   KEGG R01830; MetaNetX MNXR104869

10. D-xylulose-5-phosphate:thiamin diphosphate glycolaldehydetransferase
   H+ + Thiamine diphosphate + D-xylulose 5-phosphate(2-) <-> alpha,beta-Dihydroxyethyl-ThDP + Glyceraldehyde 3-phosphate  (cytosol)
   Genes: WP_000006816.1

11. Transketolase, EC 2.2.1.1
   alpha-D-Ribose 5-phosphate + D-xylulose 5-phosphate(2-) <-> Glyceraldehyde 3-phosphate + Sedoheptulose 7-phosphate  (cytosol)
   Genes: 1181729.3.1556_42.peg or 1181729.3.2050_42.peg or 1181729.3.3134_42.peg
   MetaNetX MNXR104868

12. ATPSedoheptulose 7-phosphate 1-phosphotransferase, EC 2.7.1.11
   ATP + Sedoheptulose 7-phosphate -> ADP + H+ + Sedoheptulose 1,7-bisphosphate  (cytosol)
   Genes: A13C_RS08205
   MetaNetX MNXR4174

13. Phosphogluconate Dehydrogenase, EC 1.1.1.351, 1.1.1.44
   6-Phospho-D-gluconate + NADP+ -> CO2 + NADPH + D-ribulose 5-phosphate(2-)  (cytosol)
   Genes: 1181729.3.1143_18.peg
   Rhea 10119; KEGG R01528; MetaNetX MNXR100389

14. Ribulose 5-Phosphate 3-Epimerase, EC 5.1.3.1
   D-ribulose 5-phosphate(2-) <-> D-xylulose 5-phosphate(2-)  (cytosol)
   Genes: (A13C_RS10950 or WP_000816280.1) or (WP_001028394.1 or A13C_RS18045)
   KEGG R01529; MetaNetX MNXR104083

15. Ribose-5-Phosphate Isomerase, EC 5.3.1.6
   alpha-D-Ribose 5-phosphate <-> D-ribulose 5-phosphate(2-)  (cytosol)
   Genes: 1181729.3.3442_40.peg
   MetaNetX MNXR104084

16. Deoxyribokinase, EC 2.7.1.15
   ATP + 2-deoxy-D-ribose -> 2-deoxy-D-ribose 5-phosphate(2-) + ADP + H+  (cytosol)
   Genes: WP_000196715.1 or WP_001361088.1 or A13C_RS09080
   Rhea 30874; KEGG R02750; MetaNetX MNXR97781

17. 2-Deoxy-D-Ribose 1-Phosphate 1, 5-Phosphomutase Ec:5.4.2.7
   2-Deoxy-D-ribose 1-phosphate <-> 2-deoxy-D-ribose 5-phosphate(2-)  (cytosol)
   Genes: (A13C_RS05545 or WP_000090646.1 or WP_000816471.1) or A13C_RS06915
   MetaNetX MNXR4396

18. glucose 6-phosphate dehydrogenase
   D-Glucose 6-phosphate + NADP+ -> 6-phospho-D-glucono-1,5-lactone + H+ + NADPH  (cytosol)
   Genes: A13C_RS19355 or WP_000301727.1

19. 6-Phosphogluconolactonase, EC 3.1.1.31
   6-phospho-D-glucono-1,5-lactone + H2O -> 6-Phospho-D-gluconate + H+  (cytosol)
   Genes: 1181729.3.4614_32.peg
   Rhea 12559; KEGG R02035; MetaNetX MNXR102539

20. Glucose dehydrogenase (ubiquinone-8 as acceptor), periplasmatic
   D-glucose [periplasm] + H2O [periplasm] + Ubiquinone-8 [cytosol] -> D-gluconate [periplasm] + H+ [periplasm] + Ubiquinol-8 [cytosol]

21. beta-D-Glucose:quinone 1-oxoreductase (menaquinone)
   beta D-glucose + Menaquinone 8 <-> Gluconolactone + Menaquinol 8  (cytosol)
   Genes: 1181729.3.3939_17.peg

22. beta-D-Glucose:quinone 1-oxoreductase (ubiquinone), irreversible
   beta D-glucose + Ubiquinone-8 -> Gluconolactone + Ubiquinol-8  (cytosol)
   Genes: 1181729.3.3939_17.peg

23. ATP:Sedoheptulose 1-Phosphotransferase, EC 2.7.1.3
   Sedoheptulose + ATP <-> Sedoheptulose 1-phosphate + ADP + H+  (cytosol)
   Genes: A13C_RS07880
   KEGG R03819

24. L-idonate 5-dehydrogenase, EC 1.1.1.264
   5-Dehydro-D-gluconate + H+ + NADH <-> L-Idonate + NAD+  (cytosol)
   Genes: (WP_001197415.1 or A13C_RS06315) or (A13C_RS06315 or WP_001197415.1)
   MetaNetX MNXR21918

25. L-indonate 5-dehydrogenase (NADP), EC 1.1.1.264
   5-Dehydro-D-gluconate + H+ + NADPH -> L-Idonate + NADP+  (cytosol)
   Genes: (WP_001197415.1 or A13C_RS06315) or (WP_001197415.1 or A13C_RS06315)
   MetaNetX MNXR6719

26. Phosphopentomutase, EC 5.4.2.-, 5.4.2.2, 5.4.2.7
   alpha-D-Ribose 1-phosphate <-> alpha-D-Ribose 5-phosphate  (cytosol)
   Genes: (A13C_RS05545 or WP_000816471.1 or WP_000090646.1) or (WP_000775770.1 or A13C_RS21550) or A13C_RS06915
   MetaNetX MNXR103115

27. Phosphoribosylpyrophosphate Synthetase, EC 2.7.6.1
   ATP + alpha-D-Ribose 5-phosphate <-> AMP + H+ + 5-Phospho-alpha-D-ribose 1-diphosphate  (cytosol)
   Genes: WP_001298109.1 or A13C_RS22090
   MetaNetX MNXR103215

28. Ribokinase, EC 2.7.1.15
   ATP + D-ribose -> ADP + H+ + alpha-D-Ribose 5-phosphate  (cytosol)
   Genes: A13C_RS09080 or WP_001361088.1 or WP_000196715.1
   MetaNetX MNXR103431

29. D-Ribulokinase, EC 2.7.1.47
   ATP + D-ribulose -> ADP + H+ + D-ribulose 5-phosphate(2-)  (cytosol)
   Genes: (WP_000951865.1 or A13C_RS05140) or (A13C_RS17725 or WP_001195616.1)

30. L-ribulokinase (L-ribulose), EC 2.7.1.16
   ATP + L-Ribulose -> ADP + H+ + L-Ribulose 5-phosphate  (cytosol)
   Genes: A13C_RS05140 or WP_000951865.1
   MetaNetX MNXR5448

31. Xylulokinase, EC 2.7.1.17
   ATP + D-xylulose -> ADP + H+ + D-xylulose 5-phosphate(2-)  (cytosol)
   Genes: A13C_RS10005
   KEGG R01639; MetaNetX MNXR105255

Genes: A13C_RS06320, WP_000998695.1, WP_000196715.1, WP_001361088.1, A13C_RS09080, A13C_RS05555, 1181729.3.874_2.peg, A13C_RS13840, A13C_RS17760, WP_000440772.1, A13C_RS19355, WP_000301727.1, WP_001273939.1, 1181729.3.1143_18.peg, WP_000108320.1, A13C_RS10660, A13C_RS06310, 1181729.3.3939_17.peg, A13C_RS07880, WP_001197415.1, A13C_RS06315, A13C_RS08205, 1181729.3.4614_32.peg, A13C_RS05545, WP_000816471.1, WP_000090646.1, WP_000775770.1, A13C_RS21550, A13C_RS06915, WP_001298109.1, A13C_RS22090, WP_000951865.1, A13C_RS05140, A13C_RS17725, WP_001195616.1, A13C_RS10950, WP_000816280.1, WP_001028394.1, A13C_RS18045, 1181729.3.3442_40.peg, 1181729.3.1555_41.peg, 1181729.3.3814_41.peg, WP_000006816.1, 1181729.3.1556_42.peg, 1181729.3.2050_42.peg, 1181729.3.3134_42.peg, A13C_RS10005

Subsystem: Pentose phosphate pathway